One subsystem of SRR9220794.asm1 (Gibbons-Lab/2021_microbiome_course_data), a genome-scale metabolic model of an organism or community that the file does not name: 14 reactions and 2 genes.
The model file names no subsystems; reactions are grouped by the subsystem or pathway that their identifiers have in BiGG, VMH, KEGG or MetaCyc, so a group may be only a fragment of its pathway.

- 5-Amino-2-oxopentanoate <=> 1-Pyrroline-2-carboxylate + H2O + H+ in the cytosol. 1 Pyrroline 2 carboxylate cyclation, spontaneous (no gene).
- L alaninylhistidine + H2O => L-Alanine + L-Histidine in the cytosol. Aminopeptidase  Ala His, encoded by k141_200_9 or k141_21_24.
- L alaninylleucine + H2O => L-Alanine + L-Leucine in the cytosol. Aminopeptidase  Ala Leu, encoded by k141_200_9 or k141_21_24.
- H2O + Leucylleucine <=> 2 L-Leucine in the cytosol. Hydrolysis of Leucylleucine in the small intestine for cellular uptake (EC 3.4.13), encoded by k141_200_9 or k141_21_24.
- L alaninylthreonine + H2O => L-Alanine + L-Threonine in the cytosol. Aminopeptidase  Ala Thr, encoded by k141_200_9 or k141_21_24.
- L alaninyltryptophan + H2O => L-Alanine + L-Tryptophan in the cytosol. Aminopeptidase  Ala Trp, encoded by k141_200_9 or k141_21_24.
- L glycinylglutamine + H2O => L-Glutamine + Glycine in the cytosol. Aminopeptidase  Gly Gln, encoded by k141_200_9 or k141_21_24.
- L glycinylglutamate + H2O => L-Glutamate + Glycine in the cytosol. Aminopeptidase  Gly Glu, encoded by k141_200_9 or k141_21_24.
- L Glycinylmethionine + H2O => Glycine + L-Methionine in the cytosol. Aminopeptidase  Gly Met, encoded by k141_200_9 or k141_21_24.
- L glycinylserine + H2O => Glycine + L-Serine in the cytosol. Aminopeptidase  Gly Ser, encoded by k141_200_9 or k141_21_24.
- H2O + L histidinylglycine => Glycine + L-Histidine in the cytosol. Aminopeptidase  His Gly, encoded by k141_200_9 or k141_21_24.
- H2O + L histidinylhistidine => 2 L-Histidine in the cytosol. Aminopeptidase  His His, encoded by k141_200_9 or k141_21_24.
- Glycylglycine + H2O => 2 Glycine in the cytosol. Hydrolysis of glycylycine for uptake, encoded by k141_200_9 or k141_21_24.
- Glycylphenylalanine + H2O => Glycine + L-Phenylalanine in the cytosol. Hydrolysis of glycylphenylalanine (EC 3.4.11.2), encoded by k141_200_9 or k141_21_24.

Genes: k141_200_9, k141_21_24

Subsystem: Alternate Carbon and Nitrogen source, Dipeptide Metabolism